Reactions with no subsystem in Clostridium cadaveris
Subsystem of 1529.18 (emmamglass/ProbioticsAndWomensHealth), a genome-scale metabolic model of Clostridium cadaveris. It holds 85 reactions and 154 genes.
The model names genes by KEGG entries, such as cno:NT01CX_1160. These are probably homologs, not this organism's own genes.

1. N-Acetylmuramoyl-Ala amidohydrolase, EC 3.5.1.28
   N-Acetylmuramoyl-Ala + H2O <-> N-Acetyl-D-muramoate + L-Alanine  (cytosol)
   Genes: cno:NT01CX_1160 or aar:Acear_1587 or carg:RSJ17_14495 or acit:HPK19_19540 or aur:HMPREF9243_1865 or micg:GJV80_20440 or cth:Cthe_0605 or csr:Cspa_c02250 or bwd:CT694_28160 or roc:HF520_02550 or cpo:COPRO5265_1143 or gte:GTCCBUS3UF5_3280 or cld:CLSPO_c22840 or ceu:A7L45_08425 or cbn:CbC4_1780 or csep:CP523_05010 or cbv:U729_504 or ctae:BGI42_12715 or cck:Ccar_25475 or scp:HMPREF0833_11374 or cbol:CGC65_22710 or lcu:PL11_004855

2. Protein biosynthesis
   0.5 L-Alanine + 0.25 L-Arginine + 0.5 L-Asparagine + 0.5 L-Aspartate + 0.05 L-Cysteine + 0.25 L-Glutamine + 0.5 L-Glutamate + 0.5 Glycine + 0.05 L-Histidine + 0.5 L-Isoleucine + 0.5 L-Leucine + 0.5 L-Lysine + 0.25 L-Methionine + 0.5 L-Phenylalanine + 0.25 L-Proline + 0.5 L-Serine + 0.5 L-Threonine + 0.05 L-Tryptophan + 0.25 L-Tyrosine + 0.5 L-Valine + H2O + 20 ATP -> Protein biosynthesis + 20 ADP + 20 Phosphate  (cytosol)

3. Biomass Reaction
   0.4 Protein biosynthesis + 0.15 RNA transcription + 0.05 DNA replication + 0.05 Lipid + 0.2 Cofactor Pool + 20 H2O + 20 ATP -> Biomass + 20 ADP + 20 Phosphate  (cytosol)

4. Pled, EC 2.7.7.65
   2 GTP <-> cdiGMP + 2 PPi + 2 H+  (cytosol)
   Genes: mbu:Mbur_2108 or mbu:Mbur_1899 or dap:Dacet_1843 or csh:Closa_3906 or pek:FFJ24_001360 or des:DSOUD_1479 or gca:Galf_0978 or daf:Desaf_1648 or gen:GM3709_169 or dto:TOL2_C38020 or psuu:Psuf_074940 or csh:Closa_1863 or wsu:WS0414 or pht:BLM14_10260 or mfz:AOB57_012800 or dau:Daud_0377 or mmh:Mmah_1021 or rjg:CCGE525_08295 or sphn:BV902_20090 or kst:KSMBR1_1896 or dma:DMR_24880 or caby:Cabys_1654 or eac:EAL2_c18100 or rbe:RBE_0973 or arac:E0W69_007880 or cfus:CYFUS_002219 or pace:A6070_10080 or ecog:FIV45_08635 or tam:Theam_0166 or csq:CSCA_1944 or mmaz:MmTuc01_3093 or bsm:BSM4216_0257 or asoc:CB4_03438 or nsa:Nitsa_1620 or cpaf:C6V80_04745 or tjr:TherJR_1765 or mev:Metev_1159

5. Phosphodiesterase (Misleading), EC 3.1.4.52
   H2O + cdiGMP <-> 5'-Phosphoguanylyl(3'->5')guanosine + H+  (cytosol)
   Genes: sks:FCN78_13890 or zdf:AN401_00140 or kre:GWK63_13785

6. ATP:N-acetyl-D-glucosamine 1-phosphotransferase, EC 2.7.1.162
   N-Acetyl-beta-D-glucosamine + ATP <-> 2-acetamido-2-deoxy-1-O-phosphonato-alpha-D-glucopyranose + ADP + H+  (cytosol)
   Genes: rva:Rvan_3095 or pfus:ADJ77_02985

7. tRNA-guanine:queuine tRNA-ribosyltransferase, EC 2.4.2.29
   Base Q + tRNA guanine <-> tRNA queuine + Guanine  (cytosol)
   Genes: carg:RSJ17_08570 or psf:PSE_3210

8. Atp:L-Selenomethione S-Adenosyltransferase, EC 2.5.1.6
   Selenomethionine + H2O + ATP <-> Se-Adenosylselenomethionine + Phosphate + PPi + H+  (cytosol)
   Genes: lacy:A4V08_01415 or csq:CSCA_3902

9. Hydrogen Sulfide Nadp Oxidoreductase
   H2S + 3 H2O + NADP <-> Sulfite + NADPH + 5 H+  (cytosol)
   Genes: cpf:CPF_1692 or cchv:BTM20_13145 or cchv:BTM20_13150 or rpc:RPC_0660 or mls:MSLAZ_1860 or cpf:CPF_1787 or mfz:AOB57_012510

10. O3-Acetyl-L-serine acetate-lyase (adding hydrogen sulfide), EC 2.5.1.47, 2.5.1.49
   H2S2O3 + O-Acetyl-L-serine + trdrd <-> L-Cysteine + Acetate + H+ + Sulfite + trdox  (cytosol)
   Genes: aeq:AEQU_1955 or cck:Ccar_22040 or pfla:Pflav_073950 or acel:acsn021_34500

11. Acetate:citrate-(pro-3S)-lyase(thiol-form) ligase (AMP-forming), EC 6.2.1.22
   Citrate (pro-3S)-lyase (thiol form) + ATP + Acetate <-> Citrate (pro-3S)-lyase (acetyl form) + PPi + AMP + H+  (cytosol)
   Genes: cck:Ccar_19585

12. Citrate Oxaloacetate-Lyase (Forming Acetate From The Pro-S Carboxymethyl Group Of Citrate), EC 4.1.3.6
   Citrate <-> Acetate + Oxaloacetate  (cytosol)
   Genes: cdrk:B9W14_23375 or hhw:NCTC503_02393 or csq:CSCA_4331

13. 3'(2'),5'-BISPHOSPHATE-NUCLEOTIDASE-RXN, EC 3.1.3.7
   Adenosine 3-5-bisphosphate + H2O -> Phosphate + AMP  (cytosol)
   Genes: mlt:VC82_268 or dej:AWY79_03600 or dal:Dalk_2742 or carg:RSJ17_11655 or cbe:Cbei_4470 or hhl:Halha_0981 or ckl:CKL_1433

14. NADH:(quinone-acceptor) oxidoreductase, EC 1.6.5.2
   Vitamin K + NADH + H+ <-> Reduced Vitamin K + NAD  (cytosol)
   Genes: mtp:Mthe_1261 or dat:HRM2_16600 or bju:BJ6T_46070 or sul:SYO3AOP1_0608

15. N-acyl-L-homoserine-lactone lactonohydrolase, EC 3.1.1.81
   N-Acyl-L-homoserine lactone + H2O <-> N-Acyl-L-homoserine + H+  (cytosol)
   Genes: tez:BKM78_08285

16. Diphthine:ammonia ligase (ADP-forming), EC 6.3.1.14, 6.3.2.22
   Diphthine + ATP + NH3 <-> Diphthamide + ADP + Phosphate + H+  (cytosol)
   Genes: tsg:HLK68_07670

17. (FeFe)-hydrogenase, EC 1.12.7.2, 1.12.99.-
   2 H+ + 2 Reducedferredoxin <-> H2 + 2 Oxidizedferredoxin  (cytosol)
   Genes: cno:NT01CX_2259 or ctc:CTC_02417 or dwd:DSCW_39420 or ccb:Clocel_4097 or nth:Nther_0884

18. 2-oxoglutarate synthase, EC 1.2.7.3
   CO2 + H+ + Succinyl-CoA + Reducedferredoxin <-> CoA + 2-Oxoglutarate + Oxidizedferredoxin  (cytosol)
   Genes: cpro:CPRO_08300 or phx:KGNDJEFE_00338 or ccel:CCDG5_0637 or cpro:CPRO_08310

19. rxn43849_c, EC 2.6.1.111
   3-Aminobutanoyl-CoA + 2-Oxoglutarate <-> L-Glutamate + Acetoacetyl-CoA  (cytosol)

20. E 4 Hydroxy 3 Methylbut 2 En 1 Yl Diphosphate Oxidized Ferredoxin Oxidoreductase Hydrating
   10 H+ + 5 2-C-methyl-D-erythritol2-4-cyclodiphosphate + 2 Reducedferredoxin <-> 5 H2O + 5 1-Hydroxy-2-methyl-2-butenyl 4-diphosphate + 2 Oxidizedferredoxin  (cytosol)

21. Zeta Carotene Hydrogen Donor Oxygen Oxidoreductase
   Neurosporene + H2 -> zeta-Carotene  (cytosol)
   Genes: bfx:BC359_17050 or marf:CJ739_2848 or cbut:ATN24_14545

22. rxn41598_c, EC 1.18.6.2
   40 H2O + 40 ATP + N2 + 12 Reduced-ferredoxins <-> 40 ADP + 40 Phosphate + 2 NH3 + 26 H+ + 3 H2 + 12 Oxidized-ferredoxins  (cytosol)

23. Acetaldehyde oxime hydro-lyase, EC 4.99.1.5
   Aldoxime <-> R-CN + H2O  (cytosol)
   Genes: noh:G5V57_16060

24. R08125, EC 3.5.-.-
   Fructoselysine 6-phosphate + H2O <-> D-Lysine + beta-D-Glucose 6-phosphate  (cytosol)
   Genes: apak:AP3564_15370

25. CTP:tRNA cytidylyltransferase, EC 2.7.7.72
   tRNA with a 3' cytidine + CTP <-> tRNA with a 3' CC + PPi + H+  (cytosol)
   Genes: dsy:DSY1429 or leq:BCB68_06960 or bse:Bsel_2398 or cpr:CPR_0026

26. ATP:tRNA adenylyltransferase, EC 2.7.7.72
   tRNA with a 3' CC + ATP <-> tRNA with a 3' CCA end + PPi + H+  (cytosol)
   Genes: dsy:DSY1429 or leq:BCB68_06960 or bse:Bsel_2398 or cpr:CPR_0026

27. rxn03282, EC 1.1.1.1
   5beta-Cholestane-3alpha,7alpha,26-triol + NAD <-> 3alpha,7alpha-Dihydroxy-5beta-cholestan-26-al + NADH + H+  (cytosol)
   Genes: toc:Toce_0214 or fsu:Fisuc_1458

28. 3alpha,7alpha-Dihydroxy-5beta-cholestan-26-al:NAD+ oxidoreductase, EC 1.2.1.3
   H2O + NAD + 3alpha,7alpha-Dihydroxy-5beta-cholestan-26-al <-> 3alpha,7alpha-Dihydroxy-5beta-cholestanate + NADH + 2 H+  (cytosol)
   Genes: hhw:NCTC503_00479

29. GDP-mannose:D-Glc-beta-(1->4)-Glc-alpha-1-diphospho-ditrans,octacis-undecaprenol 3-alpha-mannosyltransferase, EC 2.4.1.252
   D-Glc-beta-(1->4)-Glc-alpha-1-diphospho-ditrans,octacis-undecaprenol + GDP-mannose <-> D-Man-alpha-(1->3)-D-Glc-beta-(1->4)-D-Glc-alpha-1-diphospho-ditrans,octacis-undecaprenol + GDP  (cytosol)
   Genes: fes:HER31_17020

30. Monocarboxylic acid amide amidohydrolase, EC 3.5.1.4
   Monocarboxylic acid amide + H2O <-> Carboxylic acid + NH3  (cytosol)
   Genes: lagg:B0E33_10030

31. Udp-N-Acetyl-D-Galactosamine:D-Glucuronyl-N-Acetyl-1,3-Beta-D-Galactosaminylproteoglycan Beta-1,4-N-Acetylgalactosaminyltransferase, EC 2.4.1.175
   D-Glucuronyl-N-acetyl-1,3-beta-D-galactosaminylproteoglycan + UDP-N-acetyl-D-galactosamine <-> N-Acetyl-beta-D-galactosaminyl-1,4-beta-D-glucuronyl-N-acetyl-1,3- beta-D-galactosaminylproteoglycan + UDP  (cytosol)
   Genes: aym:YM304_30210

32. 2-Propyn-1-al:NAD+ oxidoreductase, EC 1.2.1.3
   2-Propyn-1-al + H2O + NAD <-> Propynoate + NADH + 2 H+  (cytosol)
   Genes: hhw:NCTC503_00479

33. UDP-glucose:ditrans,octacis-undecaprenyl-phosphate glucose phosphotransferase, EC 2.7.8.31
   (2Z,6Z,10Z,14Z,18Z,22Z,26Z,30Z,34E,38E)-3,7,11,15,19,23,27,31,35,39,43-undecamethyltetratetraconta-2,6,10,14,18,22,26,30,34,38,42-undecaen-1-yl phosphate + UDP-glucose <-> alpha-D-Glucopyranosyl-diphospho-ditrans,octacis-undecaprenol + UMP  (cytosol)
   Genes: pbor:BSF38_00473 or saci:Sinac_5390

34. Cyanoglycoside glucohydrolase, EC 3.2.1.21
   Cyanoglycoside + H2O <-> Cyanohydrin + D-Glucose  (cytosol)
   Genes: tap:GZ22_07910

35. B-Galactosidase, EC 3.2.1.108, 3.2.1.23
   D-Glucose + Galactose -> LACT + H2O  (cytosol)
   Genes: mbj:KQ51_00856 or scg:SCI_1409 or cazo:G3A45_06855

36. [enzyme]-S-sulfanylcysteine:tRNA-uridine sulfurtransferase(ATP-hydrolysing), EC 2.8.1.4
   tRNA uridine + C15812 + ATP <-> tRNA containing s2U + C15811 + PPi + AMP  (cytosol)
   Genes: ccb:Clocel_4115 or rxy:Rxyl_1354

37. Methanol Hydrogen Peroxide Oxidoreductase, EC 1.11.1.21, 1.11.1.6, 1.11.1.7
   Methanol + H2O2 -> Formaldehyde + 2 H2O  (cytosol)
   Genes: rsa:RSal33209_0845 or cbv:U729_265

38. Dihydrolipoamide Dehydrogenase, EC 1.8.1.4
   Dihydrolipoamide + NAD <-> Lipoamide + NADH + H+  (cytosol)
   Genes: sis:LS215_0778

39. 3-Methyl-2-Oxobutanoate:Lipoamide Oxidoreductase(Decarboxylating And Acceptor-2-Methylpropanoylating), EC 1.2.4.4
   H+ + 3-Methyl-2-oxobutanoate + Lipoamide -> S-(2-Methylpropionyl)-dihydrolipoamide + CO2  (cytosol)
   Genes: sta:STHERM_c19760

40. 2-oxoisovalerate dehydrogenase, putative / 3-methyl-2-oxobutanoate dehydrogenase, putative / branched-chain alpha-keto acid dehydrogenase E1 alpha subunit, putative, EC 1.2.4.4
   2-Oxo-3-methylvalerate + H+ + Lipoamide <-> S-(2-Methylbutanoyl)-dihydrolipoamide + CO2  (cytosol)
   Genes: sta:STHERM_c19760

41. Acylphosphatase, EC 3.6.1.7
   H2O + 1,3-Bisphospho-D-glycerate -> Phosphate + H+ + 3-Phosphoglycerate  (cytosol)
   Genes: cbut:ATN24_06170 or ddf:DEFDS_0637

42. Purine-Nucleoside:Phosphate Ribosyltransferase, EC 2.4.2.1
   Purine + Ribose 1-phosphate -> Nebularine + Phosphate  (cytosol)
   Genes: aarg:Aargi30884_26290

43. dTDPglucose 4-epimerase, EC 5.1.3.2
   dTDPglucose <-> dTDP-galactose  (cytosol)
   Genes: cthd:CDO33_01360

44. UDP-N-acetyl-D-glucosamine:protein-O-beta-N-acetyl-D-glucosaminyl transferase, EC 2.4.1.255
   [Protein]-L-serine + UDP-N-acetylglucosamine <-> [Protein]-3-O-(N-acetyl-D-glucosaminyl)-L-serine + UDP  (cytosol)
   Genes: pft:JBW_01759

45. Udp Glucose Nad 6 Oxidoreductase
   H2O + NAD + UDP-glucose -> NADH + 4 H+ + UDPglucuronate  (cytosol)
   Genes: sst:SSUST3_0748

46. Alpha-D-Glucuronate:N-Acetyl-Beta-D-Galactosaminyl-(1->4)-Beta-D-Glucuronosyl-Proteoglycan 3-Beta-Glucuronosyltransferase, EC 2.4.1.226
   N-Acetyl-beta-D-galactosaminyl-(1->4)-beta-D- glucuronosylproteoglycan + UDPglucuronate <-> beta-D-Glucuronosyl-(1->3)-N-acetyl-beta-D-galactosaminyl-(1->4)- beta-D-glucuronosylproteoglycan + UDP  (cytosol)
   Genes: aym:YM304_30210

47. glutathione-disulfide reductase, EC 1.8.1.7
   NADH + H+ + Oxidized glutathione <-> NAD + 2 GSH  (cytosol)
   Genes: llm:llmg_2331

48. L-Serine hydro-lyase (adding homocysteine), EC 4.2.1.22
   L-Serine + Selenohomocysteine <-> H2O + Selenocystathionine  (cytosol)
   Genes: shg:Sph21_2928

49. 4-(phosphonooxy)threonine:NAD oxidoreductase, EC 1.1.1.262
   NAD + 4-(Phosphonooxy)-threonine -> NADH + CO2 + 3-Amino-2-oxopropyl phosphate  (cytosol)
   Genes: rhj:HZY79_12550

50. D-glucitol:NADP+ oxidoreductase, EC 1.1.1.289
   Sorbitol + NADP <-> L-Sorbose + NADPH + H+  (cytosol)
   Genes: bsca:BBSC_1118

51. DNA replication
   dATP + 0.5 dCTP + TTP + 0.5 dGTP + 4 ATP + H2O -> DNA replication + 4 ADP + 4 Phosphate + PPi  (cytosol)

52. Lumped Isoleucine Synthesis, EC 1.1.1.86, 4.2.1.9
   2-Aceto-2-hydroxybutanoate + NADPH + H+ <-> H2O + NADP + 3MOP  (cytosol)

53. Fatty acid oxidation (tetradecanoate)
   6 NADH + PPi + AMP + 7 Acetyl-CoA + 7 H+ + 6 FADH2 -> Myristic acid + 6 H2O + ATP + 6 NAD + 7 CoA + 6 FAD  (cytosol)

54. Phospholipase A1 (phosphatidate, n-C14:0) (periplasm), EC 3.1.1.32
   1,2-ditetradecanoyl-sn-glycerol 3-phosphate + H2O <-> 2-tetradecanoyl-sn-glycerol 3-phosphate + H+ + Myristic acid  (cytosol)

55. Lysophospholipase L2 (2-acylglycerophosphotidate, n-C14:0), EC 3.1.1.5
   H2O + 2-tetradecanoyl-sn-glycerol 3-phosphate <-> 2 H+ + Glycerol-3-phosphate + Myristic acid  (cytosol)

56. Phosphatidylglycerol synthase (n-C16:0), EC 2.7.8.5
   CDP-1,2-dihexadecanoylglycerol + Glycerol-3-phosphate <-> Phosphatidylglycerophosphate dihexadecanoyl + CMP  (cytosol)

57. Lipid composition
   0.005 Diglucosyl-1,2 dimyristoylglycerol + 0.005 Phosphatidylglycerophosphate ditetradecanoyl + 0.005 Phosphatidylglycerophosphate dihexadecanoyl + 0.005 Phosphatidylglycerol dioctadecanoyl + 0.005 Diglucosyl-1,2 dipalmitoylglycerol + 0.005 Monoglucosyl-1,2 dipalmitoylglycerol + 0.005 Monoglucosyl-1,2 dimyristoylglycerol -> Lipid  (cytosol)

58. Phosphatidylglycerol synthase (n-C14:0), EC 2.7.8.5
   CDP-1,2-ditetradecanoylglycerol + Glycerol-3-phosphate <-> Phosphatidylglycerophosphate ditetradecanoyl + CMP  (cytosol)

59. Lysophospholipase L1 (2-acylglycerophosphotidate, n-C18:0) (periplasm), EC 3.1.1.5
   1-octadecanoyl-sn-glycerol 3-phosphate + H2O <-> H+ + Glycerol-3-phosphate + ocdca  (cytosol)

60. Lysophospholipase L2 (2-acylglycerophosphotidate, n-C16:0), EC 3.1.1.5
   H2O + 2-hexadecanoyl-sn-glycerol 3-phosphate <-> 2 H+ + Glycerol-3-phosphate + Palmitate  (cytosol)

61. Phospholipase A1 (phosphatidate, n-C16:0) (periplasm), EC 3.1.1.32
   1,2-dihexadecanoyl-sn-glycerol 3-phosphate + H2O <-> 2-hexadecanoyl-sn-glycerol 3-phosphate + H+ + Palmitate  (cytosol)

62. Phospholipase A2 (phosphatidate, n-C18:0) (periplasm), EC 3.1.1.4
   H2O + 1,2-dioctadecanoyl-sn-glycerol 3-phosphate <-> 2 H+ + ocdca + 1-octadecanoyl-sn-glycerol 3-phosphate  (cytosol)

63. RNA transcription
   0.5 CTP + 0.5 UTP + 2 ATP + 0.5 GTP + H2O -> RNA transcription + 2 ADP + 2 Phosphate + PPi  (cytosol)

64. para-aminobenzoate synthetase component II
   L-Glutamine + Chorismate -> ABEE + Pyruvate + L-Glutamate + H+  (cytosol)

65. Cofactor Pool
   0.005 BIOT + 0.005 PAN + 0.005 Pyridoxol + 0.005 Folate + 0.005 Nicotinamide + 0.005 ABEE + 0.005 Riboflavin + 0.005 Thiamin + 0.005 Co2+ + 0.005 Mn2+ + 0.005 Mg + 0.005 Na+ + 0.005 Ca2+ + 0.005 Fe2+ + 0.005 K+ + 0.005 Cl- + 0.005 Acetyl-CoA + 0.0005 CoA + 0.0005 FAD + 0.005 NAD + 0.005 NADH + 0.005 NADP + 0.005 NADPH + 0.005 ATP + 0.005 ADP + 0.5 Phosphate + 0.005 PPi + 0.005 GTP + 0.005 GDP -> Cofactor Pool  (cytosol)

66. diacylglycerol kinase (n-C16:0), EC 2.7.1.107
   1,2-Diacyl-sn-glycerol dihexadecanoyl + ATP <-> ADP + 1,2-dihexadecanoyl-sn-glycerol 3-phosphate  (cytosol)

67. CDP-diacylglycerol synthetase (n-C16:0), EC 2.7.7.41
   CTP + 1,2-dihexadecanoyl-sn-glycerol 3-phosphate <-> PPi + H+ + CDP-1,2-dihexadecanoylglycerol  (cytosol)

68. diacylglycerol kinase (n-C14:0), EC 2.7.1.107
   1,2-Diacyl-sn-glycerol ditetradecanoyl + ATP <-> ADP + 1,2-ditetradecanoyl-sn-glycerol 3-phosphate  (cytosol)

69. CDP-diacylglycerol synthetase (n-C14:0), EC 2.7.7.41
   CTP + 1,2-ditetradecanoyl-sn-glycerol 3-phosphate <-> PPi + H+ + CDP-1,2-ditetradecanoylglycerol  (cytosol)

70. myristoyl-UDP-glucosyltransferase (monoglucosyl)
   UDP-glucose + 1,2-Diacyl-sn-glycerol ditetradecanoyl <-> Monoglucosyl-1,2 dimyristoylglycerol + UDP  (cytosol)

71. myristoyl-UDP-glucosyltransferase (diglucosyl)
   UDP-glucose + Monoglucosyl-1,2 dimyristoylglycerol <-> UDP + Diglucosyl-1,2 dimyristoylglycerol  (cytosol)

72. rxn40643_c, EC 1.14.14.47
   4 O2 + 2 L-Arginine + 4 H+ + 3 Reduced-flavodoxins <-> 4 H2O + 2 Citrulline + 2 NO + 3 Oxidized-flavodoxins  (cytosol)

73. palmitoyl-UDP-glucosyltransferase (monoglucosyl)
   UDP-glucose + 1,2-Diacyl-sn-glycerol dihexadecanoyl <-> UDP + Monoglucosyl-1,2 dipalmitoylglycerol  (cytosol)

74. palmitoyl-UDP-glucosyltransferase (diglucosyl)
   Monoglucosyl-1,2 dipalmitoylglycerol + UDP-glucose <-> Diglucosyl-1,2 dipalmitoylglycerol + UDP  (cytosol)

75. Sodium Pump, EC 3.6.3.9, 7.2.2.l
   H2O [extracellular] + ATP [cytosol] + 2 K+ [extracellular] + 3 Na+ [extracellular] <-> 2 K+ [cytosol] + ADP [cytosol] + Phosphate [cytosol] + H+ [cytosol] + 3 Na+ [cytosol]

76. Hydrogen selenide:NADP+ oxidoreductase, EC 1.8.1.2
   3 H2O + 3 NADPH + Selenide <-> 3 NADP + 10 H+ + Selenite  (cytosol)

77. AMP,sulfite:(acceptor) oxidoreductase, EC 1.8.99.2
   AMP + 2 Cytochrome c3+ + Selenite <-> 2 Cytochrome c2+ + Adenylylselenate  (cytosol)
   Genes: ruj:E5Z56_09525

78. Cytochrome C Oxidase, EC 1.7.2.1, 1.9.3.1
   O2 + 4 H+ + 4 Cytochrome c2+ <-> 2 H2O + 4 Cytochrome c3+  (cytosol)
   Genes: hhy:Halhy_4875

79. ATP:adenylylsulfate 3'-phosphotransferase, EC 2.7.1.25
   Adenylylselenate + ATP <-> 3'-Phosphoadenylylselenate + ADP + H+  (cytosol)
   Genes: pjd:Pjdr2_4239 or cck:Ccar_10415 or ipo:Ilyop_2848 or tmo:TMO_0687 or rpe:RPE_1761 or cad:Curi_c25190 or bomb:GT348_07960

80. biotin carboxylase, EC 6.3.4.14
   ATP + H2CO3 + Holo-[carboxylase] <-> Carboxybiotin-carboxyl-carrier protein + ADP + Phosphate + H+  (cytosol)
   Genes: cbt:CLH_1088

81. Acetyl-Coa Carboxylase (Biotin-Dependent), EC 6.4.1.2
   Acetyl-CoA + Carboxybiotin-carboxyl-carrier protein <-> Malonyl-CoA + Holo-[carboxylase]  (cytosol)
   Genes: cpat:CLPA_c39540 or clj:CLJU_c42110

82. B-Ketoacyl Synthetase (Octadecanoate)
   16 NADPH + Acetyl-CoA + 23 H+ + 8 Malonyl-CoA -> ocdca + 7 H2O + 16 NADP + 9 CoA + 8 CO2  (cytosol)

83. B-Ketoacyl Synthetase (Palmitate, N-C16:0)
   14 NADPH + Acetyl-CoA + 20 H+ + 7 Malonyl-CoA -> 6 H2O + 14 NADP + 8 CoA + 7 CO2 + Palmitate  (cytosol)

84. cardiolipin hydrolase (periplasm, n-C18:0)
   cardiolipin tetraoctadecanoyl + H2O <-> 1,2-dioctadecanoyl-sn-glycerol 3-phosphate + Phosphatidylglycerol dioctadecanoyl  (cytosol)

85. cardiolipin synthase (periplasmic, n-C18:0)
   2 Phosphatidylglycerol dioctadecanoyl <-> Glycerol + cardiolipin tetraoctadecanoyl  (cytosol)